Methane metabolism in Turneriella parva (strain ATCC BAA-1111 / DSM 21527 / NCTC 11395 / H)
Subsystem of Path2Models BMID000000142163, a genome-scale metabolic model of Turneriella parva (strain ATCC BAA-1111 / DSM 21527 / NCTC 11395 / H). It holds 17 reactions and 22 genes.
The model assigns no subsystems; reactions are grouped by the KEGG pathway of their KEGG reaction, so a group may be only a fragment of its pathway. Arrows are two-way because the pipeline did not curate directions.

reaction | equation | compartment | EC | gene rule | PMID
MNXR2184_i: D-fructose-1,6-bisphosphate D-glyceraldehyde-3-phosphate-lyase (glycerone-phosphate-forming) | D-fructofuranose 1,6-bisphosphate(4-) <-> D-glyceraldehyde 3-phosphate + glycerone phosphate | intracellular | 4.1.2.13 | Turpa_0648 | -
MNXR39694_i: ATP:D-fructose-6-phosphate 1-phosphotransferase | H(+) + D-fructofuranose 1,6-bisphosphate(4-) + ADP <-> ATP + beta-D-fructofuranose 6-phosphate(2-) | intracellular | 2.7.1.11 | Turpa_0418 or Turpa_0990 or Turpa_2610 | -
MNXR39683_i: D-Fructose-1,6-bisphosphate 1-phosphohydrolase | H2O + D-fructofuranose 1,6-bisphosphate(4-) <-> beta-D-fructofuranose 6-phosphate(2-) + phosphate | intracellular | 3.1.3.11 | Turpa_2610 or Turpa_0418 or Turpa_0990 | -
MNXR453_i: Acetate:CoA ligase (AMP-forming) | diphosphate(3-) + AMP + acetyl-CoA(4-) <-> CoA + acetate + ATP | intracellular | 6.2.1.1 | Turpa_1897 | -
MNXR390_i: ATP:acetate phosphotransferase | acetyl phosphate(2-) + ADP <-> acetate + ATP | intracellular | 2.7.2.1, 2.7.2.15 | Turpa_0644 | -
MNXR3464_i: (S)-malate:NAD+ oxidoreductase | H(+) + NADH(2-) + oxaloacetate <-> NAD(+) + (S)-malate | intracellular | 1.1.1.299, 1.1.1.37, 1.1.1.38 | Turpa_0360 | -
MNXR4184_i: 3-Phospho-D-glycerate:NAD+ 2-oxidoreductase | H(+) + NADH(2-) + 3-phospho-hydroxypyruvate <-> 3-phospho-D-glycerate + NAD(+) | intracellular | 1.1.1.95 | Turpa_2630 | -
MNXR4195_i: 2-Phospho-D-glycerate 2,3-phosphomutase | 3-phospho-D-glycerate <-> 2-phospho-D-glycerate | intracellular | 5.4.2.1, 5.4.2.4 | Turpa_2252 | -
MNXR1898_i: 2-phospho-D-glycerate hydro-lyase (phosphoenolpyruvate-forming) | H2O + phosphoenolpyruvate <-> 2-phospho-D-glycerate | intracellular | 4.2.1.11 | Turpa_2113 | -
MNXR32268_i: 3-Phosphoserine:2-oxoglutarate aminotransferase | 2-oxoglutarate + O-phospho-L-serine <-> 3-phospho-hydroxypyruvate + L-glutamate | intracellular | 2.6.1.52 | Turpa_2065 | -
MNXR4486_i: O-phospho-L-serine phosphohydrolase | H2O + O-phospho-L-serine <-> L-serine + phosphate | intracellular | 3.1.3.2, 3.1.3.26, 3.1.3.3, 3.1.3.8 | Turpa_3082 | -
MNXR2619_i: 5,10-Methylenetetrahydrofolate:glycine hydroxymethyltransferase | (6R)-5,10-methylenetetrahydrofolate + H2O + glycine <-> L-serine + (6S)-5,6,7,8-tetrahydrofolate | intracellular | 2.1.2.1 | Turpa_3190 or Turpa_1631 | -
MNXR18595_i: 5,10-methylenetetrahydromethanopterin:glycine hydroxymethyltransferase | H2O + glycine + 5,10-methylenetetrahydromethanopterin(3-) <-> L-serine + 5,6,7,8-tetrahydromethanopterin(3-) | intracellular | 2.1.2.-, 2.1.2.1 | Turpa_3190 | -
MNXR5465_i: L-Serine:glyoxylate aminotransferase | L-serine + glyoxylate <-> glycine + 3-hydroxypyruvate | intracellular | 2.6.1.45 | Turpa_3190 | -
MNXR4381_i: phosphate:oxaloacetate carboxy-lyase (adding phosphate;phosphoenolpyruvate-forming) | H(+) + oxaloacetate + phosphate <-> CO(2) + H2O + phosphoenolpyruvate | intracellular | 4.1.1.31 | Turpa_0185 or Turpa_2824 | -
MNXR56605_i: pyruvate:ferredoxin 2-oxidoreductase (CoA-acetylating) | H(+) + CO(2) + reduced ferredoxin + acetyl-CoA(4-) <-> CoA + oxidized ferredoxin + pyruvate | intracellular | 1.2.7.-, 1.2.7.1 | Turpa_1162 or Turpa_1400 or Turpa_2440 or Turpa_2777 or Turpa_3291 | -
MNXR4414_i: ATP:pyruvate,water phosphotransferase | H2O + pyruvate + ATP <-> 2 H(+) + AMP + phosphoenolpyruvate + phosphate | intracellular | 2.7.9.2 | Turpa_3109 | -